De Novo Purine Biosynthesis in Gluconobacter oxydans 621H
Subsystem of Gluconobacter_oxydans_621H_SEED_model (yw595/SEED), a genome-scale metabolic model of Gluconobacter oxydans 621H. It holds 11 reactions and 13 genes.

- H2O + IMP <-> FAICAR in the cytosol. IMP 1,2-hydrolase (decyclizing) (EC 2.1.2.3, 3.5.4.10), encoded by peg.412.
- 10-Formyltetrahydrofolate + AICAR <-> Tetrahydrofolate + FAICAR in the cytosol. 10-Formyltetrahydrofolate:5'-phosphoribosyl-5-amino-4- (EC 2.1.2.3), encoded by peg.412.
- 10-Formyltetrahydrofolate + GAR <-> H+ + Tetrahydrofolate + N-Formyl-GAR in the cytosol. 10-Formyltetrahydrofolate:5'-phosphoribosylglycinamide (EC 2.1.2.2), encoded by peg.1872.
- H2O + ATP + L-Glutamine + N-Formyl-GAR -> ADP + Phosphate + L-Glutamate + H+ + 5'-Phosphoribosylformylglycinamidine in the cytosol. 5'-Phosphoribosylformylglycinamide:L-glutamine amido-ligase (EC 6.3.5.3), encoded by peg.2235 and peg.2237 and peg.2238.
- ATP + 5'-Phosphoribosylformylglycinamidine <-> ADP + Phosphate + H+ + AIR in the cytosol. 2-(Formamido)-N1-(5-phosphoribosyl)acetamidine cyclo-ligase (EC 6.3.3.1), encoded by peg.1873.
- ATP + L-Aspartate + 5'-Phosphoribosyl-4-carboxy-5-aminoimidazole -> ADP + Phosphate + 2 H+ + SAICAR in the cytosol. 1-(5-Phosphoribosyl)-5-amino-4-carboxyimidazole:L-aspartate ligase (EC 6.3.2.6), encoded by peg.2234.
- SAICAR <-> Fumarate + AICAR in the cytosol. 1-(5'-Phosphoribosyl)-5-amino-4-(N-succinocarboxamide)-imidazole (EC 4.3.2.2), encoded by peg.2233.
- ATP + ribose-5-phosphate <-> AMP + PRPP in the cytosol. ATP:D-ribose-5-phosphate pyrophosphotransferase (EC 2.7.6.1), encoded by peg.937.
- H2O + L-Glutamine + PRPP -> PPi + L-Glutamate + 5-Phosphoribosylamine in the cytosol. 5-Phosphoribosylamine:pyrophosphate phosphoribosyltransferase (EC 2.4.2.14), encoded by peg.1582.
- ATP + Glycine + 5-Phosphoribosylamine -> ADP + Phosphate + H+ + GAR in the cytosol. 5-Phospho-D-ribosylamine:glycine ligase (ADP-forming) (EC 6.3.4.13), encoded by peg.1668.
- H+ + 5'-Phosphoribosyl-4-carboxy-5-aminoimidazole -> CO2 + AIR in the cytosol. 1-(5-Phospho-D-ribosyl)-5-amino-4-imidazolecarboxylate carboxy-lyase (EC 4.1.1.21), encoded by peg.2325 and peg.2326.

Genes: peg.2235, peg.2237, peg.2238, peg.1872, peg.1873, peg.412, peg.1668, peg.1582, peg.2233, peg.2234, peg.937, peg.2325, peg.2326